Reactions with no subsystem in Halomonas elongata (part 3 of 3)
Subsystem of Halomonas_elongata_DL7_SEED_model (elenagasl/regolith-fertilization-models), a genome-scale metabolic model of Halomonas elongata. It holds 384 reactions and 269 genes.

reaction | equation | compartment | EC | gene rule | PMID
Biuret amidohydrolase | H2O + H+ + Biuret <=> CO2 + NH3 + Urea | cytosol_0 | 3.5.1.84 | fig|2746.29.peg.400 | -
uracil 5 carboxylate carboxy lyase uracil forming | H+ + Uracil 5-carboxylate <=> CO2 + Uracil | cytosol_0 | 4.1.1.66 | fig|2746.29.peg.3236 | -
D ribose aldose ketose isomerase | D-Ribose <=> D-Ribulose | cytosol_0 | 5.3.1.20 | fig|2746.29.peg.1358 | -
diacylglycerol kinase (n-C18:1) | ATP + 1,2-Diacyl-sn-glycerol dioctadec-11-enoyl <=> ADP + 1,2-dioctadec-11-enoyl-sn-glycerol 3-phosphate | cytosol_0 | 2.7.1.107 | fig|2746.29.peg.3285 | -
CDP-diacylglycerol synthetase (n-C18:1) | CTP + 1,2-dioctadec-11-enoyl-sn-glycerol 3-phosphate <=> PPi + H+ + CDP-1,2-dioctadec-11-enoylglycerol | cytosol_0 | 2.7.7.41 | fig|2746.29.peg.3094 | -
Phosphatidylserine syntase (n-C18:1) | L-Serine + CDP-1,2-dioctadec-11-enoylglycerol => CMP + 2 H+ + phosphatidylserine dioctadec-11-enoyl | cytosol_0 | 2.7.8.8 | fig|2746.29.peg.360 | -
Phosphatidylserine decarboxylase (n-C18:1) | 2 H+ + phosphatidylserine dioctadec-11-enoyl <=> CO2 + phosphatidylethanolamine dioctadec-11-enoyl | cytosol_0 | 4.1.1.65 | fig|2746.29.peg.787 | -
diacylglycerol kinase (n-C16:0) | ATP + 1,2-Diacyl-sn-glycerol dihexadecanoyl <=> ADP + 1,2-dihexadecanoyl-sn-glycerol 3-phosphate | cytosol_0 | 2.7.1.107 | fig|2746.29.peg.3285 | -
CDP-diacylglycerol synthetase (n-C16:0) | CTP + 1,2-dihexadecanoyl-sn-glycerol 3-phosphate <=> PPi + H+ + CDP-1,2-dihexadecanoylglycerol | cytosol_0 | 2.7.7.41 | fig|2746.29.peg.3094 | -
Phosphatidylserine syntase (n-C16:0) | L-Serine + CDP-1,2-dihexadecanoylglycerol => CMP + 2 H+ + phosphatidylserine dihexadecanoyl | cytosol_0 | 2.7.8.8 | fig|2746.29.peg.360 | -
Phosphatidylserine decarboxylase (n-C16:0) | 2 H+ + phosphatidylserine dihexadecanoyl <=> CO2 + phosphatidylethanolamine dihexadecanoyl | cytosol_0 | 4.1.1.65 | fig|2746.29.peg.787 | -
Undecaprenyl-diphospho-N-acetylmuramoyl-(N-acetylglucosamine)- | ATP + NH3 + Undecaprenyl-diphospho-N-acetylmuramoyl-(N-acetylglucosamine)-L-alanyl-D-glutamyl-L-lysyl-D-alanyl-D-alanine => ADP + Phosphate + H+ + Undecaprenyl-diphospho-N-acetylmuramoyl-(N-acetylglucosamine)-L-alanyl-D-glutaminyl-L-lysyl-D-alanyl-D-alanine | cytosol_0 | 6.3.1.2 | fig|2746.29.peg.135 | -
guanylate kinase (GMP:dATP) | H+ + dATP + GMP <=> GDP + dADP | cytosol_0 | - | fig|2746.29.peg.3786 | -
rxn03282 | NAD + 5beta-Cholestane-3alpha,7alpha,26-triol <=> NADH + H+ + 3alpha,7alpha-Dihydroxy-5beta-cholestan-26-al | cytosol_0 | 1.1.1.1 | fig|2746.29.peg.357 or fig|2746.29.peg.2021 or fig|2746.29.peg.574 or fig|2746.29.peg.322 or fig|2746.29.peg.45 or fig|2746.29.peg.479 or fig|2746.29.peg.2097 or fig|2746.29.peg.2108 | -
RNA transcription | => RNA transcription | cytosol_0 | - | fig|2746.29.peg.2749 and unknown gene and fig|2746.29.peg.3005 and fig|2746.29.peg.3489 and unknown genes and fig|2746.29.peg.3861 and fig|2746.29.peg.244 and fig|2746.29.peg.2249 and fig|2746.29.peg.243 and unknown gene and fig|2746.29.peg.275 | -
rxn02260 | ADP + Phosphate + 3-Hydroxypropanoyl-CoA <=> ATP + CoA + H+ + Hydracrylic acid | cytosol_0 | 3.1.2.4, 6.2.1.- | fig|2746.29.peg.1578 | -
Ferrocytochrome-c:oxygen oxidoreductase | O2 + 4 H+ + 4 Cytochrome c2+ <=> 2 H2O + 4 Cytochrome c3+ | cytosol_0 | 1.7.2.1, 1.9.3.1 | fig|2746.29.peg.1662 or fig|2746.29.peg.1663 or fig|2746.29.peg.1665 | -
N-Methylhexanamide amidohydrolase | H2O + N-Methylhexanamide <=> Methanamine + Hexanoate | cytosol_0 | 3.5.1.39 | fig|2746.29.peg.3039 | -
aldehyde dehydrogenase (aminoacetaldehyde, NAD) | H2O + NAD + Aminoacetaldehyde => NADH + Glycine + 2 H+ | cytosol_0 | - | fig|2746.29.peg.573 or fig|2746.29.peg.2020 or fig|2746.29.peg.1962 or fig|2746.29.peg.983 or fig|2746.29.peg.308 or fig|2746.29.peg.480 or fig|2746.29.peg.3218 | -
aminopeptidase | H2O + Ala-Leu => L-Alanine + L-Leucine | cytosol_0 | 3.4.13.18 | fig|2746.29.peg.3101 or fig|2746.29.peg.381 or (fig|2746.29.peg.133 or fig|2746.29.peg.485) or fig|2746.29.peg.2710 | -
Styrene-oxide isomerase | Styrene oxide <=> alpha-Tolualdehyde | cytosol_0 | 5.3.99.7 | fig|2746.29.peg.902 | -
3',5'-Cyclic-nucleotide 5'-nucleotidohydrolase | H2O + 3',5'-Cyclic nucleotide <=> Nucleoside 5'-phosphate | cytosol_0 | 3.1.4.17 | fig|2746.29.peg.767 | -
Secondary_alcohol:NAD+ oxidoreductase | NAD + Secondary alcohol <=> NADH + H+ + Ketone | cytosol_0 | 1.1.1.1 | fig|2746.29.peg.45 or fig|2746.29.peg.479 or fig|2746.29.peg.2108 or fig|2746.29.peg.2097 or fig|2746.29.peg.2021 or fig|2746.29.peg.574 or fig|2746.29.peg.322 or fig|2746.29.peg.357 | -
FACOAL170(anteiso) | ATP + CoA + fa12 => PPi + AMP + fa12coa | cytosol_0 | 6.2.1.3 | fig|2746.29.peg.1226 or fig|2746.29.peg.1575 or fig|2746.29.peg.532 | -
Protein biosynthesis | => Protein biosynthesis | cytosol_0 | - | fig|2746.29.peg.258 and fig|2746.29.peg.262 and fig|2746.29.peg.1676 and fig|2746.29.peg.331 and fig|2746.29.peg.241 and fig|2746.29.peg.272 and fig|2746.29.peg.330 and fig|2746.29.peg.276 and fig|2746.29.peg.273 and fig|2746.29.peg.1076 and fig|2746.29.peg.260 and fig|2746.29.peg.245 and fig|2746.29.peg.3461 and fig|2746.29.peg.3157 and fig|2746.29.peg.264 and fig|2746.29.peg.1678 and fig|2746.29.peg.3082 and fig|2746.29.peg.986 and fig|2746.29.peg.265 and fig|2746.29.peg.3057 and fig|2746.29.peg.11 and fig|2746.29.peg.3121 and fig|2746.29.peg.2806 and fig|2746.29.peg.377 and fig|2746.29.peg.250 and fig|2746.29.peg.256 and fig|2746.29.peg.411 and fig|2746.29.peg.1919 and fig|2746.29.peg.268 and fig|2746.29.peg.1719 and fig|2746.29.peg.1348 and fig|2746.29.peg.257 and fig|2746.29.peg.10 and unknown gene and fig|2746.29.peg.274 and unknown gene and fig|2746.29.peg.240 and fig|2746.29.peg.3862 and fig|2746.29.peg.267 and fig|2746.29.peg.985 and fig|2746.29.peg.269 and fig|2746.29.peg.266 and fig|2746.29.peg.3036 and fig|2746.29.peg.261 and fig|2746.29.peg.271 and fig|2746.29.peg.263 and fig|2746.29.peg.3115 and fig|2746.29.peg.3160 and unknown gene and fig|2746.29.peg.259 and fig|2746.29.peg.3059 and fig|2746.29.peg.2751 and fig|2746.29.peg.253 and fig|2746.29.peg.246 and fig|2746.29.peg.2638 and fig|2746.29.peg.3099 and fig|2746.29.peg.252 and fig|2746.29.peg.3122 and fig|2746.29.peg.254 and fig|2746.29.peg.337 and fig|2746.29.peg.1677 and fig|2746.29.peg.2355 and fig|2746.29.peg.334 and fig|2746.29.peg.1492 and fig|2746.29.peg.251 and fig|2746.29.peg.1022 and fig|2746.29.peg.3140 and fig|2746.29.peg.987 and fig|2746.29.peg.1023 and fig|2746.29.peg.3485 and fig|2746.29.peg.1674 and fig|2746.29.peg.399 and fig|2746.29.peg.2805 and fig|2746.29.peg.2803 and fig|2746.29.peg.1679 and fig|2746.29.peg.249 and fig|2746.29.peg.255 | -
ATP:anthranilate N-adenylyltransferase | ATP + Anthranilate <=> PPi + H+ + N-Adenylylanthranilate | cytosol_0 | 2.7.7.55 | fig|2746.29.peg.3102 | -
12-methyl-tridecanoyl-ACP:malonyl-[acyl-carrier-protein] C-acyltransferase (decarboxylating) | Malonyl-acyl-carrierprotein- + 12-methyl-tridecanoyl-ACP => CO2 + ACP + 14-methyl-3-oxo-pentadecanoyl-ACP | cytosol_0 | 2.3.1.0 | (fig|2746.29.peg.1081 or fig|2746.29.peg.3292) and fig|2746.29.peg.1228 | -
14-methyl-3-oxo-pentadecanoyl-ACP:NADP+ oxidoreductase | NADPH + H+ + 14-methyl-3-oxo-pentadecanoyl-ACP <=> NADP + 14-methyl-3-hydroxy-pentadecanoyl-ACP | cytosol_0 | 1.1.1.0 | fig|2746.29.peg.2524 | -
rxn06752 | H2O + GM2 <=> Neu5Ac + GA2 | cytosol_0 | 3.2.1.18 | fig|2746.29.peg.1978 | -
rxn06394 | Neu5Ac + LacCer <=> H2O + GM3 | cytosol_0 | 3.2.1.18 | fig|2746.29.peg.1978 | -
rxn03467 | H2O + GT1b <=> Neu5Ac + GD1b | cytosol_0 | 3.2.1.18 | fig|2746.29.peg.1978 | -
rxn06760 | Neu5Ac + GM1 <=> H2O + GD1a | cytosol_0 | 3.2.1.18 | fig|2746.29.peg.1978 | -
rxn03185 | CMP-N-acetylneuraminate + GD1a <=> CMP + H+ + GT1b | cytosol_0 | 2.4.99.8 | fig|2746.29.peg.89 | -
rxn06759 | CMP-N-acetylneuraminate + GM1 <=> CMP + H+ + GD1b | cytosol_0 | 2.4.99.8 | fig|2746.29.peg.89 | -
isohexadecanoyl-Diacylglycerol kinase | ATP + 1,2-Diisohexadecanoyl-sn-glycerol <=> ADP + 1,2-diisohexadecanoyl-sn-glycerol 3-phosphate | cytosol_0 | 2.7.1.107 | fig|2746.29.peg.3285 | -
isohexadecanoyl-phosphatidate cytidylyltransferase | CTP + 1,2-diisohexadecanoyl-sn-glycerol 3-phosphate <=> PPi + H+ + CDP-1,2-diisohexadecanoylglycerol | cytosol_0 | 2.7.7.41 | fig|2746.29.peg.3094 | -
isohexadecanoyl-CDPdiacylglycerol-serine O-phosphatidyltransferase | L-Serine + CDP-1,2-diisohexadecanoylglycerol => CMP + 2 H+ + Diisohexadecanoylphosphatidylserine | cytosol_0 | 2.7.8.8 | fig|2746.29.peg.360 | -
isohexadecanoyl-phosphatidylserine decarboxylase | 2 H+ + Diisohexadecanoylphosphatidylserine <=> CO2 + Diisohexadecanoylphosphatidylethanolamine | cytosol_0 | 4.1.1.65 | fig|2746.29.peg.787 | -
Lysophospholipase L2 (2-acylglycerophosphoglycerol, n-C14:1) | H2O + 2-Acyl-sn-glycero-3-phosphoglycerol tetradec-7-enoyl => H+ + Glycerophosphoglycerol + tetradecenoate | cytosol_0 | 3.1.1.5 | fig|2746.29.peg.3660 | -
iron (III) dicitrate transport via ABC system | H2O [cytosol_0] + ATP [cytosol_0] + 2 Citrate [extracellular_0] + fe3 [extracellular_0] => ADP [cytosol_0] + Phosphate [cytosol_0] + H+ [cytosol_0] + 2 Citrate [cytosol_0] + fe3 [cytosol_0] | several | - | fig|2746.29.peg.3506 | -
citrate hydroxymutase | Citrate <=> Isocitrate | cytosol_0 | 4.2.1.3 | (fig|2746.29.peg.1591 or fig|2746.29.peg.3113) and fig|2746.29.peg.1591 and unknown gene and fig|2746.29.peg.3113 and unknown gene | -
Adenosine 3 5 bisphosphate 3 phosphohydrolase | H2O + Adenosine 3-5-bisphosphate => Phosphate + AMP | cytosol_0 | 3.1.3.7 | fig|2746.29.peg.1525 | -
UDPglucosamine 4-epimerase | UDP-glucosamine <=> UDP-galactosamine | cytosol_0 | 5.1.3.16 | fig|2746.29.peg.1547 or fig|2746.29.peg.2877 | -
dTDP 4 oxo 2 6 dideoxy D glucose 5 epimerase | dTDP-4-oxo-2,6-dideoxy-alpha-D-glucose <=> dTDP-4-oxo-2,6-dideoxy-L-glucose | cytosol_0 | 5.1.3.- | fig|2746.29.peg.7 | -
2-Oxoaldehyde:NAD+ 2-oxidoreductase | H2O + NAD + 2-Oxoaldehyde <=> NADH + 2 H+ + 2-Oxo acid | cytosol_0 | 1.2.1.23 | fig|2746.29.peg.59 or fig|2746.29.peg.2682 or fig|2746.29.peg.2010 or fig|2746.29.peg.601 | -
ATP:erythritol 4-phosphotransferase | ATP + Phycite <=> ADP + D-Erythritol 4-phosphate | cytosol_0 | 2.7.1.27 | fig|2746.29.peg.2231 | -
3-Oxooctodecanoyl-ACP:malonyl-[acyl-carrier-protein] C-acyltransferase (decarboxylating) | hexadecanoyl-acp + Malonyl-acyl-carrierprotein- => CO2 + ACP + 3-Oxooctodecanoyl-ACP | cytosol_0 | 2.3.1.0 | (fig|2746.29.peg.1081 or fig|2746.29.peg.3292) and fig|2746.29.peg.1228 | -
3-Hydroxyoctodecanoyl-ACP:NADP+ oxidoreductase | NADPH + H+ + 3-Oxooctodecanoyl-ACP <=> NADP + 3-Hydroxyoctodecanoyl-ACP | cytosol_0 | 1.1.1.0 | fig|2746.29.peg.2524 | -
rxn04132 | H2O + 5-Hydroxyisourate => CO2 + H+ + (R)-Allantoin | cytosol_0 | - | unknown gene | -
ATP:viomycin O-phosphotransferase | ATP + Viomycin <=> ADP + H+ + O-Phosphoviomycin | cytosol_0 | 2.7.1.103 | fig|2746.29.peg.3285 | -
anteisopentadecanoyl-Diacylglycerol kinase | ATP + 1,2-Dianteisopentadecanoyl-sn-glycerol <=> ADP + 1,2-dianteisopentadecanoyl-sn-glycerol 3-phosphate | cytosol_0 | 2.7.1.107 | fig|2746.29.peg.3285 | -
anteisopentadecanoyl-phosphatidate cytidylyltransferase | CTP + 1,2-dianteisopentadecanoyl-sn-glycerol 3-phosphate <=> PPi + H+ + CDP-1,2-dianteisopentadecanoylglycerol | cytosol_0 | 2.7.7.41 | fig|2746.29.peg.3094 | -
anteisopentadecanoyl-CDPdiacylglycerol-serine O-phosphatidyltransferase | L-Serine + CDP-1,2-dianteisopentadecanoylglycerol => CMP + 2 H+ + Dianteisopentadecanoylphosphatidylserine | cytosol_0 | 2.7.8.8 | fig|2746.29.peg.360 | -
anteisopentadecanoyl-phosphatidylserine decarboxylase | 2 H+ + Dianteisopentadecanoylphosphatidylserine <=> CO2 + Dianteisopentadecanoylphosphatidylethanolamine | cytosol_0 | 4.1.1.65 | fig|2746.29.peg.787 | -
Se-Adenosylselenohomocysteine hydrolase | H2O + Se-Adenosylselenohomocysteine <=> Adenosine + Selenohomocysteine | cytosol_0 | 3.3.1.1 | fig|2746.29.peg.675 or fig|2746.29.peg.363 | -
Lysophospholipase L2 (2-acylglycerophosphoethanolamine, n-C14:1) | H2O + 2-Acyl-sn-glycero-3-phosphoethanolamine tetradec-7-enoyl => H+ + Glycerophosphoethanolamine + tetradecenoate | cytosol_0 | 3.1.1.5 | fig|2746.29.peg.3660 | -
NAD+:peptide-diphthamide N-(ADP-D-ribosyl)transferase | NAD + Diphthamide <=> H+ + Nicotinamide + EF-2 N-(ADP-D-ribosyl)diphthamide | cytosol_0 | 2.4.2.36 | fig|2746.29.peg.2397 | -
DNA-6-O-methylguanine:protein-L-cysteine S-methyltransferase | Protein L-cysteine + DNA containing 6-O-methylguanine <=> Protein S-methyl-L-cysteine + DNA containing guanine | cytosol_0 | 2.1.1.63 | fig|2746.29.peg.2657 | -
ATP:5-dehydro-2-deoxy-D-gluconate 6-phosphotransferase | ATP + DKH <=> ADP + H+ + DKHP | cytosol_0 | - | fig|2746.29.peg.3603 and fig|2746.29.peg.3610 | -
FACOAL140(ISO) | ATP + CoA + fa1 => PPi + AMP + fa1coa | cytosol_0 | 6.2.1.3 | fig|2746.29.peg.1226 or fig|2746.29.peg.1575 or fig|2746.29.peg.532 | -
Dimethylallyl-diphosphate:aspulvinone-E dimethylallyltransferase | 2 DMAPP + Aspulvinone E <=> 2 PPi + 2 H+ + Aspulvinone H | cytosol_0 | 2.5.1.35 | fig|2746.29.peg.3801 | -
rxn06750 | CMP-N-acetylneuraminate + GM2 <=> CMP + H+ + GD2 | cytosol_0 | 2.4.99.8 | fig|2746.29.peg.89 | -
beta-glucosidase (methyl-alpha-D-glucoside) | H2O + alpha-Methyl-D-glucoside <=> D-Glucose + Methanol | cytosol_0 | 3.2.1.21 | fig|2746.29.peg.1978 | -
D glucose aldose ketose isomerase | D-Glucose <=> D-Fructose | cytosol_0 | 5.3.1.5 | fig|2746.29.peg.3615 or fig|2746.29.peg.773 | -
beta-glucosidase | H2O + beta-Methylglucoside <=> D-Glucose + Methanol | cytosol_0 | 3.2.1.21 | fig|2746.29.peg.1978 | -
3,4-dihydroxy-L-phenylalanine:oxygen oxidoreductase (deaminating) | O2 + 2 L-Dopa <=> 2 NH3 + 2 3-(3,4-Dihydroxyphenyl)pyruvate | cytosol_0 | 1.13.12.15 | fig|2746.29.peg.710 | -
[Protein]-L-serine epimerase | Protein serine <=> [Protein]-D-serine | cytosol_0 | 5.1.1.16 | fig|2746.29.peg.2282 | -
FACOAL170(ISO) | ATP + CoA + fa11 => PPi + AMP + fa11coa | cytosol_0 | 6.2.1.3 | fig|2746.29.peg.532 or fig|2746.29.peg.1575 or fig|2746.29.peg.1226 | -
cyclic 2,3-diphosphoglycerate synthase | ATP + DPG <=> ADP + Phosphate + H+ + cDPG | cytosol_0 | 4.6.1.- | fig|2746.29.peg.2903 | -
CMP N acetylneuraminate alpha N acetylneuraminyl 2 3 beta D galactoside alpha 2 8 N acetylneuraminyltransferase | CMP-N-acetylneuraminate + alpha-N-Acetylneuraminyl-2,3-beta-D-galactosyl-R <=> CMP + H+ + alpha-N-Acetylneuraminyl-2,8-alpha-N-acetylneuraminyl-2,3-beta-D- galactosyl-R | cytosol_0 | 2.4.99.8 | fig|2746.29.peg.89 | -
Lysophospholipase L1 (2-acylglycerophosphoethanolamine, n-C18:0) (periplasm) | H2O + H+ + L-2-Lysophosphatidylethanolamine => Glycerophosphoethanolamine + ocdca | cytosol_0 | 3.1.1.5 | fig|2746.29.peg.3660 | -
D glucose 6 phosphate aldose ketose isomerase | D-glucose-6-phosphate <=> D-fructose-6-phosphate | cytosol_0 | 5.3.1.9 | fig|2746.29.peg.3615 or fig|2746.29.peg.773 | -
ADP:D-fructose-6-phosphate 1-phosphotransferase | ADP + D-fructose-6-phosphate <=> AMP + 2 H+ + D-fructose-1,6-bisphosphate | cytosol_0 | 2.7.1.146 | fig|2746.29.peg.2918 or fig|2746.29.peg.1716 | -
Acetyl-CoA:chloramphenicol O3-acetyltransferase | Acetyl-CoA + Chloramphenicol <=> CoA + Chloramphenicol 3-acetate | cytosol_0 | 2.3.1.28 | fig|2746.29.peg.3467 | -
S-Methyl-3-phospho-1-thio-D-glycerate phosphohydrolase | H2O + S-Methyl-3-phospho-1-thio-D-glycerate <=> Phosphate + H+ + S-Methyl-1-thio-D-glycerate | cytosol_0 | 3.1.3.14 | fig|2746.29.peg.2646 | -
Lysolecithin 2,3-acylmutase | 3-Lysolecithin <=> 2-Lysolecithin | cytosol_0 | 5.4.1.1 | fig|2746.29.peg.3493 | -
FACOAL150(ISO) | ATP + CoA + fa3 => PPi + AMP + fa3coa | cytosol_0 | 6.2.1.3 | fig|2746.29.peg.532 or fig|2746.29.peg.1575 or fig|2746.29.peg.1226 | -
Dihydrolipoamide:NAD+ oxidoreductase | NAD + Dihydrolipoamide <=> NADH + H+ + Lipoamide | cytosol_0 | 1.8.1.4 | fig|2746.29.peg.2345 | -
UDPgalactose D galactosyl 1 4 beta D glucosyl R beta 1 3 galactosyltransferase | UDP-galactose + D-Galactosyl-1,4-beta-D-glucosyl-R <=> UDP + D-Galactosyl-1,3-beta-D-galactosyl-1,4-beta-D-glucosyl-R | cytosol_0 | 2.4.1.179 | fig|2746.29.peg.3086 | -
Lysophospholipase L2 (2-acylglycerophosphotidate, n-C14:1) | H2O + 2-tetradec-7-enoyl-sn-glycerol 3-phosphate => 2 H+ + Glycerol-3-phosphate + tetradecenoate | cytosol_0 | 3.1.1.5 | fig|2746.29.peg.3660 | -
diacylglycerol kinase (n-C12:0) | ATP + 1,2-Diacyl-sn-glycerol didodecanoyl <=> ADP + 1,2-didodecanoyl-sn-glycerol 3-phosphate | cytosol_0 | 2.7.1.107 | fig|2746.29.peg.3285 | -
CDP-diacylglycerol synthetase (n-C12:0) | CTP + 1,2-didodecanoyl-sn-glycerol 3-phosphate <=> PPi + H+ + CDP-1,2-didodecanoylglycerol | cytosol_0 | 2.7.7.41 | fig|2746.29.peg.3094 | -
Phosphatidylserine syntase (n-C12:0) | L-Serine + CDP-1,2-didodecanoylglycerol => CMP + 2 H+ + phosphatidylserine didodecanoyl | cytosol_0 | 2.7.8.8 | fig|2746.29.peg.360 | -
Phosphatidylserine decarboxylase (n-C12:0) | 2 H+ + phosphatidylserine didodecanoyl <=> CO2 + phosphatidylethanolamine didodecanoyl | cytosol_0 | 4.1.1.65 | fig|2746.29.peg.787 | -
Aminoacyl-tRNA aminoacylhydrolase | H2O + N-Substituted aminoacyl-tRNA <=> H+ + tRNA + N-Substituted amino acid | cytosol_0 | 3.1.1.29 | fig|2746.29.peg.1126 | -
Undecaprenyl-diphospho-N-acetylmuramoyl-(N-acetylglucosamine)- | ATP + NH3 + Undecaprenyl-diphospho-N-acetylmuramoyl--N-acetylglucosamine-L-ala-D-glu-meso-2-6-diaminopimeloyl-D-ala-D-ala => ADP + Phosphate + H+ + Undecaprenyl-diphospho-N-acetylmuramoyl-(N-acetylglucosamine)-L-alanyl-D-glutaminyl-meso-2,6-diaminopimeloyl-D-alanyl-D-alanine | cytosol_0 | 6.3.1.2 | fig|2746.29.peg.135 | -
adenylate kinase (Inorganic triphosphate) | AMP + Triphosphate <=> ADP + PPi | cytosol_0 | - | fig|2746.29.peg.2852 | -
rxn04133 | H2O + 5-Hydroxyisourate => CO2 + H+ + Allantoin | cytosol_0 | - | unknown gene | -
Nomega Nomega dimethyl L arginine dimethylamidohydrolase | H2O + NG,NG-Dimethyl-L-arginine => Citrulline + (CH3)2NH | cytosol_0 | 3.5.3.18 | fig|2746.29.peg.1497 | -
8-methyl-nonanoyl-ACP:malonyl-[acyl-carrier-protein] C-acyltransferase (decarboxylating) | Malonyl-acyl-carrierprotein- + 8-methyl-nonanoyl-ACP => CO2 + ACP + 10-methyl-3-oxo-undecanoyl-ACP | cytosol_0 | 2.3.1.0 | fig|2746.29.peg.1228 and (fig|2746.29.peg.1081 or fig|2746.29.peg.3292) | -
10-methyl-3-oxo-undecanoyl-ACP:NADP+ oxidoreductase | NADPH + H+ + 10-methyl-3-oxo-undecanoyl-ACP <=> NADP + 10-methyl-3-hydroxy-undecanoyl-ACP | cytosol_0 | 1.1.1.0 | fig|2746.29.peg.2524 | -
hydrogen peroxide reductase (thioredoxin) | H2O2 + trdrd => 2 H2O + trdox | cytosol_0 | 1.11.1.- | fig|2746.29.peg.793 | -
ATP:D-arabinose 5-phosphotransferase | ATP + D-Arabinose <=> ADP + H+ + D-Arabinose5-phosphate | cytosol_0 | 2.7.1.54 | fig|2746.29.peg.843 | -
protein dithiol NADP plus oxidoreductase | NADP + Protein dithiol <=> NADPH + H+ + Protein disulfide | cytosol_0 | 1.8.1.8 | fig|2746.29.peg.1301 | -
Ferredoxin:NADP+ oxidoreductase | NADP + H+ + Reducedferredoxin <=> NADPH + Oxidizedferredoxin | cytosol_0 | 1.18.1.2 | fig|2746.29.peg.99 | -
isotetradecanoyl-Diacylglycerol kinase | ATP + 1,2-Diisotetradecanoyl-sn-glycerol <=> ADP + 1,2-diisotetradecanoyl-sn-glycerol 3-phosphate | cytosol_0 | 2.7.1.107 | fig|2746.29.peg.3285 | -
isotetradecanoyl-phosphatidate cytidylyltransferase | CTP + 1,2-diisotetradecanoyl-sn-glycerol 3-phosphate <=> PPi + H+ + CDP-1,2-diisotetradecanoylglycerol | cytosol_0 | 2.7.7.41 | fig|2746.29.peg.3094 | -
isotetradecanoyl-CDPdiacylglycerol-serine O-phosphatidyltransferase | L-Serine + CDP-1,2-diisotetradecanoylglycerol => CMP + 2 H+ + Diisotetradecanoylphosphatidylserine | cytosol_0 | 2.7.8.8 | fig|2746.29.peg.360 | -
isotetradecanoyl-phosphatidylserine decarboxylase | 2 H+ + Diisotetradecanoylphosphatidylserine <=> CO2 + Diisotetradecanoylphosphatidylethanolamine | cytosol_0 | 4.1.1.65 | fig|2746.29.peg.787 | -
3-Hydroxy-2-methylpropanoyl-CoA hydrolase | H2O + 3-Hydroxyisobutyryl-CoA <=> CoA + 2 H+ + 3-Hydroxyisobutyrate | cytosol_0 | 3.1.2.4 | fig|2746.29.peg.1578 | -
3-Hydroxy-2-methylpropanoate:NAD+ oxidoreductase | NAD + 3-Hydroxyisobutyrate <=> NADH + H+ + 3-Oxo-2-methylpropanoate | cytosol_0 | 1.1.1.31 | fig|2746.29.peg.1579 or (fig|2746.29.peg.816 or fig|2746.29.peg.1253 or fig|2746.29.peg.3247) or fig|2746.29.peg.1579 | -
2-Methyl-3-oxopropanoate:NAD+ oxidoreductase (CoA-propanoylating) | NAD + CoA + 3-Oxo-2-methylpropanoate <=> NADH + CO2 + Propionyl-CoA | cytosol_0 | 1.2.1.27 | fig|2746.29.peg.549 | -
diacylglycerol kinase (n-C14:0) | ATP + 1,2-Diacyl-sn-glycerol ditetradecanoyl <=> ADP + 1,2-ditetradecanoyl-sn-glycerol 3-phosphate | cytosol_0 | 2.7.1.107 | fig|2746.29.peg.3285 | -
CDP-diacylglycerol synthetase (n-C14:0) | CTP + 1,2-ditetradecanoyl-sn-glycerol 3-phosphate <=> PPi + H+ + CDP-1,2-ditetradecanoylglycerol | cytosol_0 | 2.7.7.41 | fig|2746.29.peg.3094 | -
Phosphatidylserine syntase (n-C14:0) | L-Serine + CDP-1,2-ditetradecanoylglycerol => CMP + 2 H+ + phosphatidylserine ditetradecanoyl | cytosol_0 | 2.7.8.8 | fig|2746.29.peg.360 | -
Phosphatidylserine decarboxylase (n-C14:0) | 2 H+ + phosphatidylserine ditetradecanoyl <=> CO2 + phosphatidylethanolamine ditetradecanoyl | cytosol_0 | 4.1.1.65 | fig|2746.29.peg.787 | -
2 dehydropantoate formaldehyde lyase 3 methyl 2 oxobutanoate forming | 2-Dehydropantoate <=> Formaldehyde + 3-Methyl-2-oxobutanoate | cytosol_0 | 2.1.2.11, 4.1.2.12 | fig|2746.29.peg.1295 | -
formaldehyde:NAD+ oxidoreductase (mycothiol-formylating) | NAD + Formaldehyde + Mycothiol <=> NADH + H+ + S-Formylmycothiol | cytosol_0 | 1.2.1.-, 1.2.1.66 | fig|2746.29.peg.1356 | -
10-methyl-undecanoyl-ACP:malonyl-[acyl-carrier-protein] C-acyltransferase (decarboxylating) | Malonyl-acyl-carrierprotein- + 10-methyl-undecanoyl-ACP => CO2 + ACP + 12-methyl-3-oxo-tridecanoyl-ACP | cytosol_0 | 2.3.1.0 | fig|2746.29.peg.1228 and (fig|2746.29.peg.3292 or fig|2746.29.peg.1081) | -
12-methyl-3-oxo-tridecanoyl-ACP:NADP+ oxidoreductase | NADPH + H+ + 12-methyl-3-oxo-tridecanoyl-ACP <=> NADP + 12-methyl-3-hydroxy-tridecanoyl-ACP | cytosol_0 | 1.1.1.0 | fig|2746.29.peg.2524 | -
4-(phosphonooxy)threonine:NAD oxidoreductase | NAD + 4-(Phosphonooxy)-threonine <=> NADH + CO2 + 3-Amino-2-oxopropyl phosphate | cytosol_0 | 1.1.1.262 | fig|2746.29.peg.41 or fig|2746.29.peg.2762 | -
diacylglycerol kinase (n-C16:1) | ATP + 1,2-Diacyl-sn-glycerol dihexadec-9-enoyl <=> ADP + 1,2-dihexadec-9-enoyl-sn-glycerol 3-phosphate | cytosol_0 | 2.7.1.107 | fig|2746.29.peg.3285 | -
CDP-diacylglycerol synthetase (n-C16:1) | CTP + 1,2-dihexadec-9-enoyl-sn-glycerol 3-phosphate <=> PPi + H+ + CDP-1,2-dihexadec-9-enoylglycerol | cytosol_0 | 2.7.7.41 | fig|2746.29.peg.3094 | -
Phosphatidylserine syntase (n-C16:1) | L-Serine + CDP-1,2-dihexadec-9-enoylglycerol => CMP + 2 H+ + phosphatidylserine dihexadec-9-enoyl | cytosol_0 | 2.7.8.8 | fig|2746.29.peg.360 | -
Phosphatidylserine decarboxylase (n-C16:1) | 2 H+ + phosphatidylserine dihexadec-9-enoyl <=> CO2 + phosphatidylethanolamine dihexadec-9enoyl | cytosol_0 | 4.1.1.65 | fig|2746.29.peg.787 | -
2-octaprenyl-6-methoxyphenol hydroxylase | O2 + 2-Octaprenyl-6-methoxyphenol => 2-Octaprenyl-6-methoxy-1,4-benzoquinone + H2O | cytosol_0 | - | unknown gene | -
2-octaprenylphenol hydroxylase | O2 + 2 2-Octaprenylphenol => 2 2-Octaprenyl-6-hydroxyphenol | cytosol_0 | - | unknown gene | -
LPS heptose kinase I (LPS core synthesis) | heptosyl-heptosyl-kdo2-lipidA + ATP => 4 H+ + ADP + phospho-heptosyl-heptosyl-kdo2-lipidA | cytosol_0 | - | unknown gene | -
heptosyltransferase III (LPS core synthesis) | phospho-heptosyl-heptosyl-kdo2-lipidA + ADP-L-glycero-D-manno-heptose => ADP + heptosyl-phospho-heptosyl-heptosyl-kdo2-lipidA | cytosol_0 | - | unknown gene | -
LPS heptose kinase II (LPS core synthesis) | heptosyl-phospho-heptosyl-heptosyl-kdo2-lipidA + ATP => H+ + ADP + phospho-heptosyl-phospho-heptosyl-heptosyl-kdo2-lipidA | cytosol_0 | - | unknown gene | -
3-deoxy-D-manno-octulosonic acid transferase III (LPS core biosynthesis) | phospho-heptosyl-phospho-heptosyl-heptosyl-kdo2-lipidA + CMP-KDO => H+ + kdo-phospho-heptosyl-phospho-heptosyl-heptosyl-kdo2-lipidA + CMP | cytosol_0 | - | unknown gene | -
rhamnosyltransferase I (LPS core biosynthesis) | 4 H+ + dTDP-rhamnose + kdo-phospho-heptosyl-phospho-heptosyl-heptosyl-kdo2-lipidA => inner core oligosaccharide lipid A + dTDP | cytosol_0 | - | unknown gene | -
glucosyltransferase I (LPS core synthesis) | inner core oligosaccharide lipid A + UDP-glucose => glucosyl-inner core oligosaccharide lipid A + 4 H+ + UDP | cytosol_0 | - | unknown gene | -
galactosyltransferase I (LPS core synthesis) | glucosyl-inner core oligosaccharide lipid A + UDP-glucose => galactosyl-glucosyl-inner core oligosaccharide lipid A + UDP | cytosol_0 | - | unknown gene | -
glucosyltransferase II (LPS core synthesis) | UDP-glucose + galactosyl-glucosyl-inner core oligosaccharide lipid A => glucosyl-galactosyl-glucosyl-inner core oligosaccharide lipid A + UDP | cytosol_0 | - | unknown gene | -
glucosyltransferase III (LPS core synthesis) | glucosyl-galactosyl-glucosyl-inner core oligosaccharide lipid A + UDP-glucose => UDP + glucosyl-glucosyl-galactosyl-glucosyl-inner core oligosaccharide lipid A | cytosol_0 | - | unknown gene | -
heptosyltransferase IV (LPS core synthesis) | glucosyl-glucosyl-galactosyl-glucosyl-inner core oligosaccharide lipid A + ADP-L-glycero-D-manno-heptose => ADP + core oligosaccharide lipid A | cytosol_0 | - | unknown gene | -
trans-hexaprenyltranstransferase | Isopentenyldiphosphate + all-trans-Hexaprenyl diphosphate => all-trans-Heptaprenyl diphosphate + PPi + H+ | cytosol_0 | 2.5.1.-, 2.5.1.30 | unknown gene | -
2C methyl D erythritol 2 4 cyclodiphosphate dehydratase | NADH + H+ + 2-C-methyl-D-erythritol2-4-cyclodiphosphate => NAD + 1-Hydroxy-2-methyl-2-butenyl 4-diphosphate + H2O | cytosol_0 | - | unknown gene | -
Malonyl-CoA:anthranilate N-malonyltransferase | Malonyl-CoA + Anthranilate <=> CoA + N-Malonylanthranilate | cytosol_0 | 2.3.1.113 | fig|2746.29.peg.3105 | -
biotin-carboxyl-carrier-protein:carbon-dioxide ligase (ADP-forming) | ATP + H2CO3 + Holo-[carboxylase] <=> ADP + Phosphate + H+ + Carboxybiotin-carboxyl-carrier protein | cytosol_0 | 6.3.4.14 | fig|2746.29.peg.235 and unknown gene and fig|2746.29.peg.1300 and fig|2746.29.peg.1299 | -
Acetyl-CoA:carbon-dioxide ligase (ADP-forming) | Acetyl-CoA + Carboxybiotin-carboxyl-carrier protein => Malonyl-CoA + Holo-[carboxylase] | cytosol_0 | 6.4.1.2 | fig|2746.29.peg.1361 and fig|2746.29.peg.3083 | -
Malonyl-CoA:3,4-dichloroaniline N-malonyltransferase | Malonyl-CoA + 3,4-Dichloroaniline <=> CoA + N-(3,4-Dichlorophenyl)-malonamate | cytosol_0 | 2.3.1.114 | fig|2746.29.peg.280 | -